Generated from BioCyc Pathway/Genome Database (bernardnguyen/RetSynth), a genome-scale metabolic model of an organism or community that the file does not name: subsystems with one or two reactions (part 8 of 16)

PWY-6142, PWY-6146, PWY-7003, GLYCOLYSIS, GLYCOLYSIS-TCA-GLYOX-BYPASS, GLYCOLYSIS-E-D, P124-PWY, P341-PWY, P122-PWY, ANAGLYCOLYSIS-PWY, ANAEROFRUCAT-PWY, PWY-5484, HEXITOLDEGSUPER-PWY, P441-PWY, P461-PWY, PWY-7345, PWY-7383, PWY-7389, PWY-6901, PWY-2221, NPGLUCAT-PWY, PWY-7218, PWY-6886, PWY-5723, FERMENTATION-PWY, PWY-1042, PWY-5464
- pyruvate + ATP <=> H+ + phosphoenolpyruvate + ADP in the CCO-CYTOSOL. ATP:pyruvate O2-phosphotransferase (EC 2.7.1.40), encoded by (b1854) or (b1676) or (SYNPCC7942_0098) or () or (HS00906) or (HS07088) or (G-9971) or (G-9933) or () or () or (G-9182) or () or () or (G-3768) or (G-204) or (TM0208).

kievitone detoxification
- H+ + kievitone + H2O => kievitone hydrate in the CCO-CYTOSOL. Kievitone-hydrate hydro-lyase (EC 4.2.1.95), encoded by G-43888.

L-histidine degradation I
- H2O + N-formimino-L-glutamate => L-glutamate + formamide in the CCO-CYTOSOL. N-Formimino-L-glutamate formiminohydrolase (EC 3.5.3.8), encoded by G-305.

PHESYN, PWY-6628, COMPLETE-ARO-PWY, ALL-CHORISMATE-PWY, PWY-7432, PWY-5079, ANAPHENOXI-PWY, BENZCOA-PWY
- 2-oxo-3-phenylpropanoate + L-glutamate <=> L-phenylalanine + 2-oxoglutarate in the CCO-CYTOSOL. L-Phenylalanine:2-oxoglutarate aminotransferase (EC 2.6.1.57), encoded by (b3770) or (b4054) or (b0928) or (G-17922) or (G-17921) or (AT1G70560) or (YGL202W) or (G-276) or () or (G-272).

PWY-6425, PWY-5775
- rot-2'-enonate + an oxidized electron acceptor + H+ => rotenone + a reduced electron acceptor in the CCO-CYTOSOL. RXN-9061, no gene assigned.

PWY-5629, PWY-5634
- L-2-aminoadipate + L-cysteine + L-valine + 3 ATP + H2O => 3 H+ + N-[(5S)-5-amino-5-carboxypentanoyl]-L-cysteinyl-D-valine + 3 AMP + 3 diphosphate in the CCO-CYTOSOL. 6.3.2.26-RXN, encoded by G-10144.
- oxygen + N-[(5S)-5-amino-5-carboxypentanoyl]-L-cysteinyl-D-valine => 2 H2O + isopenicillin N in the CCO-CYTOSOL. 1.21.3.1-RXN, encoded by (G-10167) or (G-10166).

UDP-beta-L-arabinose biosynthesis II (from beta-L-arabinose)
- beta-L-arabinopyranose + ATP => beta-L-arabinose 1-phosphate + ADP + H+ in the CCO-CYTOSOL. ATP:L-arabinose 1-phosphotransferase (EC 2.7.1.46), encoded by () or (AT4G16130).
- H+ + beta-L-arabinose 1-phosphate + UTP <=> UDP-beta-L-arabinopyranose + diphosphate in the CCO-CYTOSOL. UTP:aldose-1-phosphate nucleotidyltransferase (EC 2.7.7.37), encoded by (AT5G52560) or (G-8664).

valencene and 7-epi-alpha-selinene biosynthesis
- (2E,6E)-farnesyl diphosphate => 7-epi-alpha-selinene + diphosphate in the CCO-CYTOSOL. (2E,6E)-farnesyl-diphosphate diphosphate-lyase (7-epi-alpha-selinene-forming) (EC 4.2.3.86), encoded by (G-15176) or (G-11402) or (G-11400).
- (2E,6E)-farnesyl diphosphate => (+)-valencene + diphosphate in the CCO-CYTOSOL. trans,trans-farnesyl-diphosphate diphosphate-lyase [cyclizing,(+)-Valencene-forming] (EC 4.2.3.73), encoded by (G-11402) or (G-11401) or (G-11400).

PWY-7262, PWY-5313, PWY-5284
- cyanidin-3-O-beta-D-glucoside + UDP-alpha-D-glucose => cyanidin 3,5-di-O-beta-D-glucoside + UDP in the CCO-CYTOSOL. RXN-8169 (EC 2.4.1.298), encoded by (G-15990) or (G-9307) or (G-9306).

PWY-6679, PWY-6722, PWY-7575, PWY-5789, PWY-7388, PWY-5744, PWY-5743, PWY-7024, PWY-4381, PWY-6285, PWY-6113, PWY-5156, FASYN-INITIAL-PWY, PWY0-881
- ATP + acetyl-CoA + hydrogencarbonate => H+ + malonyl-CoA + phosphate + ADP in the CCO-CYTOSOL. Acetyl-CoA:carbon-dioxide ligase (ADP-forming) (EC 6.4.1.2), encoded by (b2316 and b0185 and b3256 and b3255) or (HS01211) or (HS05598) or (YMR207C) or (Caur_1378 and Caur_3739 and Caur_1647 and Caur_1648) or (G-12394) or (Rv2247) or (Rv3285) or (G-10476 and G-10475 and G-10474) or (G-10367 and G-10368 and G-10369) or (AT5G16390 and AT5G35360 and AT2G38040 and ATCG00500).

PWY-6168, PWY-6167
- 2,5-diamino-6-(5-phospho-D-ribosylamino)pyrimidin-4(3H)-one + NADH + H+ => 2,5-diamino-6-(5-phospho-D-ribitylamino)pyrimidin-4(3H)-one + NAD+ in the CCO-CYTOSOL. 2,5-diamino-6-ribosylamino-4(3H)-pyrimidinone 5'-phosphate reductase (EC 1.1.1.302), encoded by (YBR153W) or (MJ0671).
- H+ + 2,5-diamino-6-(5-phospho-D-ribitylamino)pyrimidin-4(3H)-one + H2O => 5-amino-6-(5-phospho-D-ribitylamino)uracil + ammonium in the CCO-CYTOSOL. 2,5-diamino-6-ribitylamino-4(3H)-pyrimidinone 5'-phosphate deaminase (EC 3.5.4.-), encoded by YOL066C.

PWY-5451, PWY-7466
- acetone + a reduced [NADPH-hemoprotein reductase] + oxygen => acetol + an oxidized [NADPH-hemoprotein reductase] + H2O in the CCO-CYTOSOL. RXN-8630 (EC 1.14.14.1), encoded by (HS05414) or (G-9888).

GALLATE-DEGRADATION-II-PWY, PWY-6339
- gallate + oxygen => (1E)-4-oxobut-1-ene-1,2,4-tricarboxylate + 2 H+ in the CCO-CYTOSOL. GalA (EC 1.13.11.57), encoded by (PP2518) or (G-11555) or (G-2261 and G-2262).

PWY-7754, PWY-6518
- glycocholate + H2O => cholate + glycine in the CCO-CYTOSOL. Glycocholate amidohydrolase (EC 3.5.1.24), encoded by (G-12051) or (G-12048) or ().

PWY-7593, PWY-7596
- a 1-oleoyl 2-acyl-sn-glycerol 3-phosphate + 2 a reduced ferredoxin [iron-sulfur] cluster + oxygen + 2 H+ => a 1-linoleoyl 2-acyl-sn-glycerol 3-phosphate + 2 an oxidized ferredoxin [iron-sulfur] cluster + 2 H2O in the CCO-CYTOSOL. RXN-16068 (EC 1.14.19.45), encoded by G-14776.

phospholipases
- 1-palmitoyl-2-oleoyl-phosphatidylcholine + H2O => 1-oleoyl-2-palmitoyl-glycerol + phosphocholine + H+ in the CCO-CYTOSOL. PHOSPHOLIPASE-C-RXN-CPD-8157/WATER//CPD-17272/PHOSPHORYL-CHOLINE/PROTON.52. (EC 3.1.4.3), encoded by () or (AT3G03540) or (AT3G03530).
- 1,2-dipalmitoyl-phosphatidylcholine + H2O => 1,2-dipalmitoylglycerol + phosphocholine + H+ in the CCO-CYTOSOL. PHOSPHOLIPASE-C-RXN-1-2-DIPALMITOYLPHOSPHATIDYLCHOLINE/WATER//CPD66-34/PHOSPHORYL-CHOLINE/PROTON.77. (EC 3.1.4.3), encoded by () or (AT3G03540) or (AT3G03530).

PWY-6638, PWY-6641, PWY-6842, PWY-4061, PWY0-1535, PWY-6196, TRYPDEG-PWY, PWY-5497, PWY-6936, PWY-6395, LCYSDEG-PWY, PWY-3661, SERDEG-PWY
- 2-aminoprop-2-enoate => 2-iminopropanoate in the CCO-CYTOSOL. RXN-15124, no gene assigned.
- H+ + 2-iminopropanoate + H2O => pyruvate + ammonium in the CCO-CYTOSOL. RXN-15127 (EC 3.5.99.10), encoded by STM4458.

genistin gentiobioside biosynthesis
- genistin + UDP-alpha-D-glucose => genistin 7-gentiobioside + UDP + H+ in the CCO-CYTOSOL. genistin 1,6-glucosyltransferase (EC 2.4.1.-), encoded by G-15428.

PWY-5037, PWY-5039
- 7-methylxanthine + S-adenosyl-L-methionine => H+ + theobromine + S-adenosyl-L-homocysteine in the CCO-CYTOSOL. S-adenosyl-L-methionine:7-methylxanthine N3-methyltransferase (EC 2.1.1.159), encoded by (G-9085) or () or (G-9084) or (G-9083) or (G-9082) or (G-9081).

2-chloroacrylate degradation II
- 2-chloroacrylate + H2O => 2-chloro-2-hydroxypropanoate in the CCO-CYTOSOL. RXN-15141 (EC 4.2.1.-), encoded by G-17920.
- 2-chloro-2-hydroxypropanoate => pyruvate + chloride + H+ in the CCO-CYTOSOL. RXN-15142, no gene assigned.

PWY-5283, PWY-6328, PWY-5280, PWY-5327
- glutarate + succinyl-CoA => glutaryl-CoA + succinate in the CCO-CYTOSOL. RXN-14724 (EC 2.8.3.13), encoded by HS10959.

PWY-6499, GLUCARDEG-PWY, PWY-6516, GLUCARGALACTSUPER-PWY
- D-glucarate => 5-dehydro-4-deoxy-D-glucarate + H2O in the CCO-CYTOSOL. D-Glucarate hydro-lyase (EC 4.2.1.40), encoded by (b2787) or (G-11997) or (G-11994).

PWY-5532, PWY0-1296, P121-PWY, PWY66-409, PWY-6609, PWY-6611
- adenosine + phosphate <=> adenine + alpha-D-ribose-1-phosphate in the CCO-CYTOSOL. Adenosine:orthophosphate ribosyltransferase (EC 2.4.2.1), encoded by (TK1895) or (HS02151) or (G-12625) or (b4384).

PWY-7396, PWY-6883, PWY-6886, PWY-6583, PWY-7003, PWY-6594, PWY-6604
- butan-1-ol + NAD+ <=> butan-1-al + NADH + H+ in the CCO-CYTOSOL. rxn02527 (EC 1.1.1.-), encoded by (CA_P0035) or (CA_P0162) or (CA_C3298) or (CA_C3299) or (Rv0162c) or (YOL086C) or (YMR303C) or (YMR083W) or (YGL256W) or (cg3107) or (b1478) or (b1241).

TCA cycle V (2-oxoglutarate synthase)
- 2-oxoglutarate + an aminated amino group donor <=> L-glutamate + a deaminated amino group donor in the CCO-CYTOSOL. RXN-12912 (EC 2.6.1.-), no gene assigned.

PWY-6942, PWY-7110, PWY-6977, PWY-7316, PWY-7317
- 2-oxoglutarate + dTDP-viosamine <=> L-glutamate + dTDP-4-dehydro-6-deoxy-alpha-D-glucopyranose in the CCO-CYTOSOL. 2.6.1.33-RXN, encoded by (G-17643) or (SACE_0716) or (G-14770).

PWY-7185, PWY-7176, PWY-7208, PWY-7196, PWY0-162, PRPP-PWY, PWY-7211, PWY-7177
- ATP + UTP + L-glutamine + H2O => 2 H+ + ADP + phosphate + CTP + L-glutamate in the CCO-CYTOSOL. UTP:ammonia ligase(ADP-forming) (EC 6.3.4.2), encoded by (b2780) or (BSU37150) or (HS00585) or (HS10382).
- ATP + UTP + ammonium => ADP + phosphate + CTP + 2 H+ in the CCO-CYTOSOL. UTP:ammonia ligase(ADP-forming), encoded by (b2780) or (BSU37150) or (HS00585) or (HS10382).

methylthiopropanonate degradation II (demethylation)
- 3-(methylthio)propanoate + tetrahydropteroyl mono-L-glutamate <=> 3-mercaptopropanoate + N5-methyl-tetrahydropteroyl mono-L-glutamate in the CCO-CYTOSOL. RXN-9738-CPD-7672/THF//CPD-7673/5-METHYL-THF.36. (EC 2.1.1.-), no gene assigned.
- 3-(methylthio)propanoate + tetrahydropteroyl tri-L-glutamate <=> 3-mercaptopropanoate + N5-methyl--tetrahydropteroyl tri-L-glutamate in the CCO-CYTOSOL. RXN-9738-CPD-7672/CPD-1301//CPD-7673/CPD-1302.37. (EC 2.1.1.-), no gene assigned.

PWY-5109, PWY-5494, PROPFERM-PWY
- acetyl-CoA + propanoate <=> acetate + propanoyl-CoA in the CCO-CYTOSOL. Acetyl-CoA:propanoate CoA-transferase (EC 2.8.3.1), encoded by (MELS_0742) or (G-9782).

propane degradation I
- acetone + oxygen + NADPH + H+ => methyl acetate + NADP+ + H2O in the CCO-CYTOSOL. acetone,NADPH:oxygen oxidoreductase, encoded by G-44522.
- methyl acetate + H2O => acetate + methanol + H+ in the CCO-CYTOSOL. methyl-acetate acetylhydrolase, encoded by G-44523.

PWY-361, PWY-5168
- H+ + coniferaldehyde + NADPH + oxygen => 5-hydroxy-coniferaldehyde + NADP+ + H2O in the CCO-CYTOSOL. rxn04426 (EC 1.14.13.-), encoded by AT4G36220.
- 5-hydroxy-coniferaldehyde + S-adenosyl-L-methionine => H+ + S-adenosyl-L-homocysteine + sinapaldehyde in the CCO-CYTOSOL. S-adenosyl-L-methionine:3,4-dihydroxy-trans-cinnamate (EC 2.1.1.68), encoded by AT5G54160.

sophorosyloxydocosanoate deacetylation
- 13-sophorosyloxydocosanoate 6',6''-diacetate + H2O => H+ + 13-[O(2')-beta-D-glucopyranosyl-beta-D-glucopyranosyloxy]docosanoate O(6'')-acetate + acetate in the CCO-CYTOSOL. 13-sophorosyloxydocosanoate 6',6''-diacetate-esterase (EC 3.1.1.6), no gene assigned.
- 13-[O(2')-beta-D-glucopyranosyl-beta-D-glucopyranosyloxy]docosanoate O(6'')-acetate + H2O => H+ + sophorosyloxydocosanoate + acetate in the CCO-CYTOSOL. 13-[O(2')-beta-D-glucopyranosyl-beta-D-glucopyranosyloxy]docosanoate O(6'')-acetate-esterase (EC 3.1.1.6), no gene assigned.

acrylate degradation
- acrylate + coenzyme A + H+ => acryloyl-CoA + H2O in the CCO-CYTOSOL. RXN-10985 (EC 2.3.1.-), encoded by G-11632.
- acryloyl-CoA + 2 H2O => H+ + 3-hydroxypropanoate + coenzyme A in the CCO-CYTOSOL. RXN-10986, encoded by G-11631.

PWY-7282, PWY-6121, PWY-841, PWY-6122, PRPP-PWY, DENOVOPURINE2-PWY, PWY-6277
- 5-phospho-beta-D-ribosylamine + diphosphate + L-glutamate <=> 5-phospho-alpha-D-ribose 1-diphosphate + L-glutamine + H2O in the CCO-CYTOSOL. 5-Phosphoribosylamine:pyrophosphate phosphoribosyltransferase (EC 2.4.2.14), encoded by (b2312) or (HS05157) or (YMR300C).

PWY-7161, PWY-7157
- quercetin + S-adenosyl-L-methionine => rhamnetin + S-adenosyl-L-homocysteine in the CCO-CYTOSOL. RXN-13906 (EC 2.1.1.-), encoded by (G-15485) or ().

PWY-7181, PWY0-1298, PWY-7199, PWY-7200
- H+ + H2O + 2'-deoxycytidine => 2'-deoxyuridine + ammonium in the CCO-CYTOSOL. Deoxycytidine aminohydrolase (EC 3.5.4.5), encoded by (b2143) or (BSU25300) or (YLR245C) or (AT2G19570) or (HS08334).

PWY-6871, PWY-5076
- H+ + 4-methyl-2-oxopentanoate => 3-methylbutanal + CO2 in the CCO-CYTOSOL. 4-Methyl-2-oxopentanoate decarboxylase (EC 4.1.1.1), encoded by (G-10082) or (YDL080C).
- 3-methylbutanol + NAD+ <=> H+ + 3-methylbutanal + NADH in the CCO-CYTOSOL. 3-Methylbutanol:NAD(P) oxidoreductase (EC 1.1.1.1), encoded by (YBR145W) or (YGL256W) or (YMR083W) or (YMR303C) or (YOL086C) or (HS08983) or (YDL168W) or (YOL151W).

PWY-6317, PWY66-422
- beta-D-galactose <=> alpha-D-galactose in the CCO-CYTOSOL. D-galactose 1-epimerase (EC 5.1.3.3), encoded by (b0756) or (HS07125) or (G-4661) or (G-4582).

2-methylisoborneol biosynthesis
- S-adenosyl-L-methionine + geranyl diphosphate => S-adenosyl-L-homocysteine + (E)-2-methylgeranyl diphosphate + H+ in the CCO-CYTOSOL. S-adenosyl-L-methionine:geranyl-diphosphate 2-C-methyltransferase (EC 2.1.1.255), encoded by (G-15288) or (G-15286).
- (E)-2-methylgeranyl diphosphate + H2O => 2-methylisoborneol + diphosphate in the CCO-CYTOSOL. (E)-2-methylgeranyl-diphosphate diphosphate-lyase (cyclizing, 2-methylisoborneol-forming) (EC 4.2.3.118), encoded by (G-15289) or (G-15287).

putrescine degradation IV
- oxygen + H2O + putrescine => ammonium + hydrogen peroxide + 4-aminobutanal in the CCO-CYTOSOL. Putrescine:oxygen oxidoreductase (deaminating) (EC 1.4.3.10), encoded by (G-11813) or (G-20) or (AT4G14940).

purine nucleobases degradation I (anaerobic)
- purine + H2O + an oxidized electron acceptor => hypoxanthine + a reduced electron acceptor in the CCO-CYTOSOL. RXN-8755, no gene assigned.
- glycine + phosphate + a reduced thioredoxin + H+ => acetyl phosphate + ammonium + an oxidized thioredoxin + H2O in the CCO-CYTOSOL. acetyl-phosphate ammonia:thioredoxin disulfide oxidoreductase (glycine-forming) (EC 1.21.4.2), encoded by G-9995 and G-9996 and G-9997.

thiamine salvage IV (yeast)
- H2O + thiamine => H+ + 5-(2-hydroxyethyl)-4-methylthiazole + 4-amino-2-methyl-5-pyrimidinemethanol in the CCO-CYTOSOL. Thiamin hydrolase (EC 3.5.99.2), encoded by (G3O-33466) or (BSU11650).

PWY66-301, PWY-6342
- S-adenosyl-L-methionine + (R)-noradrenaline => H+ + S-adenosyl-L-homocysteine + (R)-adrenaline in the CCO-CYTOSOL. S-Adenosyl-L-methionine:phenylethanolamine N-methyltransferase (EC 2.1.1.28), encoded by HS06868.

PWY-5097, PWY-724
- L,L-diaminopimelate + 2-oxoglutarate <=> (S)-2,3,4,5-tetrahydrodipicolinate + L-glutamate + H2O + H+ in the CCO-CYTOSOL. LL-2,6-diaminoheptanedioate:2-oxoglutarate aminotransferase (EC 2.6.1.83), encoded by (MJ1391) or (AT4G33680).

PWY-6523, PWY-1641, PWY-1882
- methane + NADH + oxygen + H+ => methanol + NAD+ + H2O in the CCO-CYTOSOL. METHANE-MONOOXYGENASE-RXN-CH4/NADH/OXYGEN-MOLECULE/PROTON//METOH/NAD/WATER.49. (EC 1.14.13.25), encoded by (G-2927 and G-2928 and G-2929 and G-2930 and G-2931 and G-2932) or (G-2926 and G-2925 and G-2924 and G-2921 and G-2922 and G-2923).
- methane + NADPH + oxygen + H+ => methanol + NADP+ + H2O in the CCO-CYTOSOL. METHANE-MONOOXYGENASE-RXN-CH4/NADPH/OXYGEN-MOLECULE/PROTON//METOH/NADP/WATER.51. (EC 1.14.13.25), encoded by (G-2927 and G-2928 and G-2929 and G-2930 and G-2931 and G-2932) or (G-2926 and G-2925 and G-2924 and G-2921 and G-2922 and G-2923).

GLYSYN-THR-PWY, PWY-5436, THREOCAT-PWY
- L-threonine => acetaldehyde + glycine in the CCO-CYTOSOL. L-Threonine acetaldehyde-lyase (EC 4.1.2.5, 4.1.2.48), encoded by (b0870) or (YEL046C).

PWY-6525, PWY-6524
- 2 raffinose => lychnose + sucrose in the CCO-CYTOSOL. RXN-11490 (EC 2.4.1.166), no gene assigned.

PWY1F-823, PWY-5391, PWY-5152, PWY-3101, PWY-6266
- (+)-dihydrokaempferol + NADPH + oxygen => (+)-taxifolin + NADP+ + H2O in the CCO-CYTOSOL. flavonoid,NADPH:oxygen oxidoreductase (3'-hydroxylating) (EC 1.14.13.21), encoded by (G-9345) or (AT5G07990) or (G-9314).

rutin degradation
- quercetin + oxygen => 2-protocatechuoylphloroglucinolcarboxylate + carbon monoxide in the CCO-CYTOSOL. quercetin:oxygen 2,3-oxidoreductase (decyclizing) (EC 1.13.11.24), encoded by (b3439) or (G-14612) or ().
- 2-protocatechuoylphloroglucinolcarboxylate + H2O => phloroglucinol carboxylate + protocatechuate + H+ in the CCO-CYTOSOL. 2-protocatechuoylphloroglucinolcarboxylate esterase (EC 3.1.1.-), no gene assigned.

PWY-6958, PWY-6603
- a [glycerolipid]-alpha-linolenate + oxygen + 2 a ferrocytochrome b5 + 2 H+ => a [glycerolipid]-stearidonate + 2 a ferricytochrome b5 + 2 H2O in the CCO-CYTOSOL. RXN-8347 (EC 1.14.19.47), encoded by (G-12185) or (G-12184) or (G-9611).

DARABCATK12-PWY, PWY-5257
- D-ribulose + ATP => H+ + D-ribulose 1-phosphate + ADP in the CCO-CYTOSOL. DARABKIN-RXN, encoded by b2803.
- D-ribulose 1-phosphate <=> glycolaldehyde + glycerone phosphate in the CCO-CYTOSOL. DARABALDOL-RXN, encoded by b2800.

PWY-5314, PWY-5327
- L-lysine + NAD+ + H2O => H+ + (S)-2-amino-6-oxohexanoate + NADH + ammonium in the CCO-CYTOSOL. L-Lysine:NAD+ 6-oxidoreductase (deaminating), encoded by () or (G-9563).

PWY-7709, PWY-7736, PWY-5123, PWY-5910, PWY-5121, PWY-7392, POLYISOPRENSYN-PWY, PWY-7156, PWY66-5, ERGOSTEROL-SYN-PWY, PWY-6146, PWY-6859, PWY-7659, PWY-7410, PWY-7102, PWY-7182, PWY-7141, PWY2OL-4, PWY-5122, PWY-6383, PWY-6404
- dimethylallyl diphosphate + isopentenyl diphosphate <=> geranyl diphosphate + diphosphate in the CCO-CYTOSOL. Dimethylallyl-diphosphate:isopentenyl-diphosphate (EC 2.5.1.1), encoded by (b0421) or (G-44303) or (G-43989) or (G-17857) or (G-15940 and G-15939) or (G-15524) or (G-11193) or (HS08528) or (HS07859) or (GGPS1-C) or (AT2G34630) or (G-9295 and G-9296) or (AT5G47770) or (G-9077) or (YJL167W).

TRESYN-PWY, TREHALOSESYN-PWY, PWY-881
- alpha,alpha-trehalose 6-phosphate + H2O => alpha,alpha-trehalose + phosphate in the CCO-CYTOSOL. Trehalose-6-phosphate phosphohydrolase (EC 3.1.3.12), encoded by (b1897) or (YMR261C and YML100W and YDR074W and YBR126C) or () or (G-4502) or ().

METH-ACETATE-PWY, PWY-6830, PWY-5209
- methyl-CoM + tetrahydrosarcinapterin <=> 5-methyl-tetrahydrosarcinapterin + coenzyme M in the CCO-CYTOSOL. MTRMBARK-RXN (EC 2.1.1.-), encoded by () or ().

PWY-6588, PWY-6594, PWY-6604, P163-PWY, PWY-5327
- butanoyl-CoA + acetoacetate <=> butanoate + acetoacetyl-CoA in the CCO-CYTOSOL. 2.8.3.9-RXN, encoded by () or () or (CA_P0163 and CA_P0164).

xanthohumol biosynthesis
- 2',4,4',6'-tetrahydroxychalcone + dimethylallyl diphosphate => H+ + desmethylxanthohumol + diphosphate in the CCO-CYTOSOL. rxn07793 (EC 2.5.1.-), no gene assigned.
- desmethylxanthohumol + S-adenosyl-L-methionine => H+ + xanthohumol + S-adenosyl-L-homocysteine in the CCO-CYTOSOL. Chalcone O-methyltransferase (EC 2.1.1.-), no gene assigned.

sedoheptulose bisphosphate bypass
- alpha-D-sedoheptulopyranose 7-phosphate + ATP => D-sedoheptulose-1,7-bisphosphate + ADP + H+ in the CCO-CYTOSOL. RXN0-6541-CPD-19339/ATP//D-SEDOHEPTULOSE-1-7-P2/ADP/PROTON.49. (EC 2.7.1.-), encoded by b3916.

homogalacturonan biosynthesis
- a homogalacturonan + S-adenosyl-L-methionine => methylesterified 1,4-alpha-D-galactosyluronate + S-adenosyl-L-homocysteine + H+ in the CCO-CYTOSOL. RXN-2081 (EC 2.1.1.-), encoded by () or ().

PWY-6907, PWY-6893, PWY-6895
- 2-(2-carboxy-4-methylthiazol-5-yl)ethyl phosphate + 4-amino-2-methyl-5-(diphosphomethyl)pyrimidine + 2 H+ => thiamine phosphate + CO2 + diphosphate in the CCO-CYTOSOL. 2-methyl-4-amino-5-hydroxymethylpyrimidine-diphosphate:2-(2-carboxy-4-methylthiazol-5-yl)ethyl phosphate 2-methyl-4-aminopyrimidine-5-methenyltransferase (EC 2.5.1.3), encoded by (G-14647) or (BSU38290).

PWY-5290, PWY-6326, PWY-581, PWY-6307, PWY-5877, PWY-5473, PWY-3181
- H+ + L-tryptophan => CO2 + tryptamine in the CCO-CYTOSOL. L-Tryptophan decarboxy-lyase (EC 4.1.1.28), encoded by (G-11530) or (G-11529) or (G-11528) or (G-11439) or (G-9022) or (HS05635) or () or ().

PWY-6389, PWY-6396, PWY-5938, P125-PWY
- (S)-2-acetolactate + an oxidized electron acceptor + H+ => diacetyl + CO2 + a reduced electron acceptor in the CCO-CYTOSOL. RXN-6081, no gene assigned.

PWY-6642, P261-PWY
- (2R)-3-sulfolactate + NAD+ <=> H+ + 3-sulfopyruvate + NADH in the CCO-CYTOSOL. (R)-2-hydroxyacid:NAD+ oxidoreductase (EC 1.1.1.337), encoded by () or (G-1624) or (MJ0490).

(Z)-butanethial-S-oxide biosynthesis
- homoisoalliin => (E)-1-butenesulfenate + 2-aminoprop-2-enoate + H+ in the CCO-CYTOSOL. RXN-12632 (EC 4.4.1.4), no gene assigned.
- (E)-1-butenesulfenate => (Z)-butanethial S-oxide in the CCO-CYTOSOL. RXN-12633, no gene assigned.

PWY-7826, PWY-5254, PWY-7297, PWY-6133, PWY-6802, PWY-3581, PWY-5474
- H+ + L-tyrosine => CO2 + tyramine in the CCO-CYTOSOL. L-Tyrosine carboxy-lyase (EC 4.1.1.25), encoded by (G-16072) or (G-12828) or (G-12827) or (G-9777) or (G-9457) or (G-6362).

PWY-7165, PWY-6704
- L-ascorbate + H2O <=> 2-keto-L-gulonate in the CCO-CYTOSOL. RXN-12108, no gene assigned.

PWY-7826, PWY-5665
- 4-hydroxybenzaldehyde + a reduced [NADPH-hemoprotein reductase] + oxygen => 3,4-dihydroxybenzaldehyde + an oxidized [NADPH-hemoprotein reductase] + H2O in the CCO-CYTOSOL. RXN-8872 (EC 1.14.14.1), encoded by G-10217.

histamine biosynthesis
- H+ + L-histidine => CO2 + histamine in the CCO-CYTOSOL. L-Histidine carboxy-lyase (EC 4.1.1.22), encoded by (HS06697) or (G-11194) or (G-11201) or (G-11199).

phosphatidylcholine resynthesis via glycerophosphocholine
- a phosphatidylcholine + 2 H2O => sn-glycero-3-phosphocholine + 2 a carboxylate + 2 H+ in the CCO-CYTOSOL. phosphatidylcholine phospholipase (EC 3.1.1.-), encoded by YML059C.
- sn-glycero-3-phosphocholine + H2O => H+ + sn-glycerol 3-phosphate + choline in the CCO-CYTOSOL. 3.1.4.2-RXN, encoded by YPL110C.

UTP and CTP dephosphorylation I
- CMP + H2O => cytidine + phosphate in the CCO-PERI-BAC. RXN-14026[CCO-PERI-BAC]-CMP/WATER//CYTIDINE/Pi.37. (EC 3.1.3.5, 3.1.3.91), encoded by (b0383) or (b0480) or (b4055).
- CMP + H2O => cytidine + phosphate in the CCO-CYTOSOL. RXN-14026[CCO-CYTOSOL]-CMP/WATER//CYTIDINE/Pi.36. (EC 3.1.3.5, 3.1.3.91), encoded by (b2744) or (b4374) or (b0675) or (HS05981).

PWY-6142, PWY-6146, P341-PWY
- beta-D-fructofuranose 6-phosphate + ADP <=> H+ + fructose 1,6-bisphosphate + AMP in the CCO-CYTOSOL. ADP-6-phosphofructokinase, ADP-dependent phosphofructokinase (EC 2.7.1.146), encoded by G-9171.
- D-glyceraldehyde 3-phosphate + H2O + 2 an oxidized ferredoxin [iron-sulfur] cluster <=> 3-phospho-D-glycerate + 2 a reduced ferredoxin [iron-sulfur] cluster + 3 H+ in the CCO-CYTOSOL. 1.2.7.6-RXN, encoded by G-9179.

PWY-6317, PWY66-422, PWY-3821, PWY-7344, PWY-7622, PWY-5114, COLANSYN-PWY, PWY-7328, PWY-6397, PWY-6404, PWY-6527
- UDP-alpha-D-glucose <=> UDP-alpha-D-galactose in the CCO-CYTOSOL. UDPglucose 4-epimerase (EC 5.1.3.2), encoded by (b0759) or (G-43853) or (G-43852) or (Rv3634c) or (HS04117) or (BSU38860) or (AT1G12780) or () or (G-4662).

HOMOSERSYN-PWY, MET-SAM-PWY, METSYN-PWY, PWY-5347, PWY-3001, THRESYN-PWY, PWY-724, PWY-5345, P4-PWY, PWY0-781
- L-aspartate-semialdehyde + NADH + H+ => L-homoserine + NAD+ in the CCO-CYTOSOL. HOMOSERDEHYDROG-RXN-HOMO-SER/NAD//L-ASPARTATE-SEMIALDEHYDE/NADH/PROTON.51. (EC 1.1.1.3), encoded by (b0002) or (b3940).
- L-aspartate-semialdehyde + NADPH + H+ => L-homoserine + NADP+ in the CCO-CYTOSOL. HOMOSERDEHYDROG-RXN-HOMO-SER/NADP//L-ASPARTATE-SEMIALDEHYDE/NADPH/PROTON.53. (EC 1.1.1.3), encoded by (b0002) or (b3940).

PWY0-1577, PWY0-1348, PWY0-1356
- dimethyl sulfoxide [CCO-PERI-BAC] + menaquinol-8 [CCO-PM-BAC-NEG] => dimethyl sulfide [CCO-PERI-BAC] + menaquinone-8 [CCO-PM-BAC-NEG] + H2O [CCO-PERI-BAC]. DIMESULFREDUCT-RXN-CPD-7670/CPD-9728/WATER//DMSO/REDUCED-MENAQUINONE.50. (EC 1.8.5.3), encoded by b0894 and b0895 and b0896.

PWY-6967, PWY-1701, PWY-1882
- methylamine + H2O + 2 an oxidized amicyanin => formaldehyde + ammonium + 2 a reduced amicyanin + 2 H+ in the CCO-CYTOSOL. amine dehydrogenase (EC 1.4.9.1), encoded by () or (G-2969 and G-2970) or (G-2967 and G-2968) or (G-2965 and G-2966) or (G-2961 and G-2962).

PWY-7789, PWY-7788, PWY-7786, PWY-7787
- D-erythrulose 4-phosphate <=> D-erythrose 4-phosphate in the CCO-CYTOSOL. RXN-17762 (EC 5.3.1.34), encoded by (MSMEG_3272) or (BAB2_0366).

cellulose and hemicellulose degradation (cellulolosome)
- a feruloyl-polysaccharide + H2O => ferulate + a polysaccharide + H+ in the CCO-CYTOSOL. 3.1.1.73-RXN, encoded by (G-14658) or (Cthe_0912) or (Cthe_1963).

PWY-7749, PWY-5479
- (-)-yatein + 2-oxoglutarate + oxygen => (-)-deoxypodophyllotoxin + succinate + CO2 + H2O in the CCO-CYTOSOL. RXN-16344 (EC 1.14.11.50), encoded by G-44373.

PWY-5532, PWY0-1295, PWY-7209
- phosphate + uridine <=> alpha-D-ribose-1-phosphate + uracil in the CCO-CYTOSOL. Uridine:orthophosphate ribosyltransferase (EC 2.4.2.2, 2.4.2.3), encoded by (b3831) or (G-44361) or (G-15523) or (HS00053).

PWY-7221, PWY66-409, PWY-841, PWY-7228, PWY-6125, DENOVOPURINE2-PWY, PRPP-PWY, PPGPPMET-PWY
- GDP + ATP => GTP + ADP in the CCO-CYTOSOL. ATP:nucleoside-diphosphate phosphatransferase (EC 2.7.4.6), encoded by (HS00300 and HS04463) or (AT4G09320) or (YKL067W) or (b2518).

PWY-7176, PWY-7208, PWY-7196, PWY0-162, PRPP-PWY, PWY-7211
- UDP + ATP => UTP + ADP in the CCO-CYTOSOL. ATP:nucleoside-diphosphate phosphatransferase (EC 2.7.4.6), encoded by (HS00300 and HS04463) or (AT4G09320) or (YKL067W) or (b2518).
- ATP + UMP => ADP + UDP in the CCO-CYTOSOL. ATP:nucleoside-phosphate phosphotransferase (EC 2.7.4.14, 2.7.4.22), encoded by (b0171) or (YKL024C) or (AT5G26667) or (HS08663).

PWY-7227, PWY-841, PWY-7229, PWY66-409, PWY-7220, PWY-6126, DENOVOPURINE2-PWY, PRPP-PWY, PWY-7224
- dADP + ATP => dATP + ADP in the CCO-CYTOSOL. ATP:nucleoside-diphosphate phosphatransferase (EC 2.7.4.6), encoded by (HS00300 and HS04463) or (AT4G09320) or (YKL067W) or (b2518).

PWY-7210, PWY-7197, PWY-7200, PWY-7198, PWY-7184, PWY-7211, PWY-6545, PWY-7187, PWY0-166
- ATP + dTMP => ADP + dTDP in the CCO-CYTOSOL. ATP:dTMP phosphotransferase (EC 2.7.4.9, 2.7.4.12, 2.7.4.13), encoded by (b1098) or (YJR057W) or (HS09745) or (AT5G59440) or (Rv3247c).
- dTDP + ATP => dTTP + ADP in the CCO-CYTOSOL. ATP:nucleoside-diphosphate phosphatransferase (EC 2.7.4.6), encoded by (G-12119) or (HS00300 and HS04463) or (AT4G09320) or (YKL067W) or (b2518).

PWY-7384, PWY-7389
- a rhodoquinol [CCO-MIT-IM-SPC-CCO-MIT-LUM] + fumarate [CCO-MIT-LUM] => a rhodoquinone [CCO-MIT-IM-SPC-CCO-MIT-LUM] + succinate [CCO-MIT-LUM]. RXN-14963 (EC 1.3.5.4), encoded by G-17791 and G-17790 and G-17789 and G-17788.

2-chloroacrylate degradation I
- 2-chloroacrylate + NADPH + H+ => (S)-2-chloropropanoate + NADP+ in the CCO-CYTOSOL. (S)-2-chloropropanoate:NADP+ oxidoreductase (EC 1.3.1.103), encoded by G-17918.
- (S)-2-chloropropanoate + H2O => (R)-lactate + chloride + H+ in the CCO-CYTOSOL. 2-chloroacrylate reductase (EC 3.8.1.2), encoded by G-17919.

dicranin biosynthesis
- a [glycerolipid]-stearidonate + 2 a ferrocytochrome b5 + oxygen + 2 H+ => a [glycerolipid]-dicranin + 2 a ferricytochrome b5 + 2 H2O in the CCO-CYTOSOL. RXN-11682 (EC 1.14.19.38), encoded by G-12185.
- a [glycerolipid]-gamma-linolenate + oxygen + 2 a ferrocytochrome b5 + 2 H+ => a [glycerolipid]-((9Z,12Z)-octadecadien-6-ynoate + 2 H2O + 2 a ferricytochrome b5 in the CCO-CYTOSOL. RXN-11681 (EC 1.14.19.38), encoded by G-12185.

PWY-7814, DTDPRHAMSYN-PWY, OANTIGEN-PWY, PWY-6404, PWY-7317, PWY-7301, PWY-7287
- dTDP-4-dehydro-6-deoxy-alpha-D-glucopyranose => dTDP-4-dehydro-beta-L-rhamnose in the CCO-CYTOSOL. dTDP-4-dehydro-6-deoxy-D-glucose 3,5-epimerase (EC 5.1.3.13), encoded by (b2038) or (G-44657) or (G-27221) or (G-16081) or (G-15270).

PWY-5163, PWY-5273, PWY-5266, PWY-7011
- 2-hydroxy-7-methyl-6-oxo-2,4-octadienoate + H2O => 2-oxopent-4-enoate + H+ + isobutanoate in the CCO-CYTOSOL. RXN-668 (EC 3.7.1.-), encoded by (G-15039) or (Pput_2891).

indole-3-acetate inactivation II
- 2-oxindole-3-acetyl-L-aspartate + H2O => 2-oxo-indole-3-acetate + L-aspartate in the CCO-CYTOSOL. RXN-3185, no gene assigned.

PWY-6728, PWY-5741, PWY-5744, PWY-7024
- (2R,3S)-beta-methylmalyl-CoA <=> glyoxylate + propanoyl-CoA in the CCO-CYTOSOL. RXN-8961 (EC 4.1.3.24), encoded by (rrnAC0690) or (Caur_0174) or (G-10359).
- (2R,3S)-beta-methylmalyl-CoA <=> 2-methylfumaryl-CoA + H2O in the CCO-CYTOSOL. RXN-8960 (EC 4.2.1.148), encoded by (Caur_0173) or (rrnAC0688) or (G-10358).

10,13-epoxy-11-methyl-octadecadienoate biosynthesis
- a [glycerolipid]-vaccenate + S-adenosyl-L-methionine => a [glycerolipid]-(E)-11-methyl-12-octadec-12-enoate + S-adenosyl-L-homocysteine + H+ in the CCO-CYTOSOL. RXN-16880 (EC 2.1.1.-), encoded by RSP_2144.
- a [glycerolipid]-(E)-11-methyl-12-octadec-12-enoate + oxygen + an oxidized electron acceptor => a [glycerolipid]-10,13-epoxy-11-methyl-octadecadienoate + H2O + a reduced electron acceptor in the CCO-CYTOSOL. RXN-16881, encoded by G-44115.

PWY-5161, PWY-1901
- UDP-alpha-D-glucose + butein => H+ + butein 4'-beta-D-glucoside + UDP in the CCO-CYTOSOL. RXN-8011 (EC 2.4.1.-), encoded by () or ().

kaempferol diglycoside biosynthesis (pollen-specific)
- UDP-alpha-D-galactose + kaempferol <=> H+ + UDP + kaempferol 3-O-beta-D-galactoside in the CCO-CYTOSOL. 2.4.1.234-RXN, encoded by G-15533.
- kaempferol 3-O-beta-D-galactoside + UDP-alpha-D-glucose => kaempferol 3-O-beta-D-glucosylgalactoside + UDP + H+ in the CCO-CYTOSOL. rxn11514 (EC 2.4.1.-), no gene assigned.

dibenzofuran degradation
- H+ + dibenzofuran + NADH + oxygen => 2,2',3-trihydroxybiphenyl + NAD+ in the CCO-CYTOSOL. rxn03734 (EC 1.14.12.-), encoded by (G-10977 and G-10976 and G-10978 and G-10979) or (G-1281 and G-1282).

PWY-46, POLYAMINSYN3-PWY, POLYAMSYN-PWY, ARG+POLYAMINE-SYN, PWY-6305, ORNDEG-PWY, ORNARGDEG-PWY
- H+ + L-ornithine => CO2 + putrescine in the CCO-CYTOSOL. L-Ornithine carboxy-lyase (EC 4.1.1.17), encoded by (b2965) or (b0693) or (YKL184W) or (G-11438) or (G-11437) or (G-11436) or (HS03935) or (G-19).

ethanolamine utilization
- ethanolamine => ammonium + acetaldehyde in the CCO-CYTOSOL. Ethanolamine ammonia-lyase (EC 4.3.1.7), encoded by b2441 and b2440.

PWY-6883, PWY-6886, PWY-6583, PWY-7003, PWY-6594, PWY-6604
- butan-1-al + coenzyme A + NAD+ <=> butanoyl-CoA + NADH + H+ in the CCO-CYTOSOL. BUTANAL-DEHYDROGENASE-RXN-BUTANAL/CO-A/NAD//BUTYRYL-COA/NADH/PROTON.42. (EC 1.2.1.57), encoded by (CA_P0035) or (CA_P0162).
- butan-1-al + coenzyme A + NADP+ <=> butanoyl-CoA + NADPH + H+ in the CCO-CYTOSOL. BUTANAL-DEHYDROGENASE-RXN-BUTANAL/CO-A/NADP//BUTYRYL-COA/NADPH/PROTON.44. (EC 1.2.1.57), encoded by (CA_P0035) or (CA_P0162).

ferrichrome A biosynthesis
- 3-methylglutaconyl-CoA + N5-hydroxy-L-ornithine => methylglutaconyl hydroxy ornithine + coenzyme A in the CCO-CYTOSOL. hydroxy ornithine acylase (EC 3.5.1.-), encoded by G-43711.
- 3 methylglutaconyl hydroxy ornithine + 3 ATP + glycine + 2 L-serine + Fe3+ => ferrichrome A + 3 AMP + 3 diphosphate + 3 H2O + 3 H+ in the CCO-CYTOSOL. RXN-15951 (EC 6.3.2.-), encoded by G-43712.

PWY-7022, PWY-7020
- 2-deoxy-scyllo-inosamine + S-adenosyl-L-methionine => 3-amino-2,3-dideoxy-scyllo-inosose + 5'-deoxyadenosine + L-methionine + H+ in the CCO-CYTOSOL. 2-deoxy-scyllo-inosamine dehydrogenase (SAM-dependent) (EC 1.1.99.38), encoded by G-15066.

oxalate degradation IV
- oxalate + oxygen + 2 H+ => 2 CO2 + hydrogen peroxide in the CCO-CYTOSOL. oxalate:oxygen oxidoreductase (EC 1.2.3.4), encoded by G-12483.

PWY66-3, PWY66-341, PWY66-5
- lathosterol + 2 a ferrocytochrome b5 + oxygen + 2 H+ => 7-dehydrocholesterol + 2 a ferricytochrome b5 + 2 H2O in the CCO-CYTOSOL. 1.14.21.6-RXN (EC 1.14.19.20), encoded by HS03271.
- 7-dehydrocholesterol + NADPH + H+ => cholesterol + NADP+ in the CCO-CYTOSOL. Cholesterol:NADP+ delta7-oxidoreductase (EC 1.3.1.21), encoded by HS10588.

flavin biosynthesis I (bacteria and plants)
- H+ + H2O + 2,5-diamino-6-(5-phospho-D-ribosylamino)pyrimidin-4(3H)-one => 5-amino-6-(5-phospho-D-ribosylamino)uracil + ammonium in the CCO-CYTOSOL. 2,5-Diamino-6-hydroxy-4-(5-phosphoribosylamino)-pyrimidine (EC 3.5.4.26), encoded by (b0414) or (AT4G20960).
- 5-amino-6-(5-phospho-D-ribosylamino)uracil + NADPH + H+ => 5-amino-6-(5-phospho-D-ribitylamino)uracil + NADP+ in the CCO-CYTOSOL. 5-amino-6-(5-phosphoribitylamino)uracil:NADP+ 1'-oxidoreductase (EC 1.1.1.193), encoded by (b0414) or (AT3G47390).

PWY-5959, PWY-5961
- sterigmatocystin + S-adenosyl-L-methionine => 8-O-methylsterigmatocystin + S-adenosyl-L-homocysteine + H+ in the CCO-CYTOSOL. 2.1.1.110-RXN, encoded by G-10730.
- 2 H+ + 8-O-methylsterigmatocystin + 2 NADPH + 2 oxygen => aflatoxin B1 + 2 NADP+ + H2O + CO2 + methanol in the CCO-CYTOSOL. 8-O-methylsterigmatocystin,NADPH:O2 oxidoreductase (aflatoxin-B forming) (EC 1.14.13.175), encoded by G-10731.

PWY-7562, GALACTUROCAT-PWY, PWY-6507, PWY-7242, GLUCUROCAT-PWY, PWY-6516, GALACT-GLUCUROCAT-PWY, ENTNER-DOUDOROFF-PWY, GLYCOLYSIS-E-D, PWY-7310, PWY-2221
- 2-dehydro-3-deoxy-D-gluconate 6-phosphate => D-glyceraldehyde 3-phosphate + pyruvate in the CCO-CYTOSOL. 2-dehydro-3-deoxy-D-gluconate-6-phosphate (EC 4.1.2.14, 4.1.2.55), encoded by (b1850) or (Patl_0974) or (STM14_4543) or (G-12014) or (G-3788) or (G-3765).

fluoroacetate degradation
- fluoroacetate + H2O => glycolate + fluoride + H+ in the CCO-CYTOSOL. rxn02050 (EC 3.8.1.3), encoded by G-12252.

D-carnitine degradation II
- D-carnitine <=> L-carnitine in the CCO-CYTOSOL. CARNRACE-RXN, no gene assigned.

PWY-5917, PWY-7578
- biliverdin-IX-alpha + 4 a reduced ferredoxin [iron-sulfur] cluster + 4 H+ => (2R,3Z)-phycocyanobilin + 4 an oxidized ferredoxin [iron-sulfur] cluster in the CCO-CYTOSOL. 1.3.7.5-RXN, encoded by (alr3707) or (G-10655).
- (2R,3Z)-phycocyanobilin => (2R,3E)-phycocyanobilin in the CCO-CYTOSOL. RXN-15986 (EC 5.2.1.-), no gene assigned.

UDP-N,N'-diacetylbacillosamine biosynthesis
- UDP-N-acetylbacillosamine + acetyl-CoA => UDP-N,N'-diacetylbacillosamine + coenzyme A + H+ in the CCO-CYTOSOL. UDP-4-amino-4,6-dideoxy-alpha-D-N-acetyl-D-glucosamine N-acetyltransferase (EC 2.3.1.203), encoded by (G-15123) or (G-15104).
- UDP-N-acetylbacillosamine + 2-oxoglutarate <=> UDP-2-acetamido-2,6-dideoxy-alpha-D-xylo-hex4-ulose + L-glutamate in the CCO-CYTOSOL. PglE (EC 2.6.1.34), encoded by (G-15122) or (G-15103).

PWY-4781, PWY-4702
- D-myo-inositol (1,2,3) trisphosphate + H2O => D-myo-inositol (1,2) bisphosphate + phosphate in the CCO-CYTOSOL. RXN-7250 (EC 3.1.3.62), no gene assigned.
- D-myo-inositol (1,2) bisphosphate + H2O => 1D-myo-inositol 2-monophosphate + phosphate in the CCO-CYTOSOL. RXN-7246 (EC 3.1.3.62), encoded by () or () or () or () or () or ().

PWY-6823, PWY-6892, THISYN-PWY, PWY-6891, PWY-6895, PWY0-1021, PWY0-1061
- an [L-cysteine desulfurase]-L-cysteine + L-cysteine => an [L-cysteine desulfurase] L-cysteine persulfide + L-alanine in the CCO-CYTOSOL. IscS (EC 2.8.1.7), encoded by (b2530) or (b1680) or (YCL017C) or (BSU29590) or (HS01304).

arachidonate biosynthesis II (bacteria)
- acetyl-CoA + 9 malonyl-CoA + 14 NADPH + 22 H+ => arachidonate + 9 CO2 + 10 coenzyme A + 8 H2O + 14 NADP+ in the CCO-CYTOSOL. RXN-16016 (EC 2.3.1.-), encoded by G-43747 and G-43746 and G-43745 and G-43744 and G-43743.

phenol degradation I (aerobic)
- phenol + oxygen + NADPH + H+ => catechol + H2O + NADP+ in the CCO-CYTOSOL. phenol,NADPH:oxogen oxidoreductase (2-hydroxylating) (EC 1.14.13.7), encoded by G-11230.

CALVIN-PWY, PHOTOALL-PWY, PWY-6886, PWY-7218, PWY-7124
- D-sedoheptulose-1,7-bisphosphate + H2O => alpha-D-sedoheptulopyranose 7-phosphate + phosphate in the CCO-CYTOSOL. SEDOHEPTULOSE-BISPHOSPHATASE-RXN-D-SEDOHEPTULOSE-1-7-P2/WATER//CPD-19339/Pi.43. (EC 3.1.3.37), encoded by G-11888.
- 1,3-bisphospho-D-glycerate + NADPH + H+ => D-glyceraldehyde 3-phosphate + phosphate + NADP+ in the CCO-CYTOSOL. 1.2.1.13-RXN, encoded by (AT3G26650) or (G-400).

trehalose biosynthesis III
- GDP-alpha-D-glucose + alpha-D-glucose 6-phosphate => H+ + GDP + alpha,alpha-trehalose 6-phosphate in the CCO-CYTOSOL. 2.4.1.36-RXN, encoded by (G-4501) or ().

FUCCAT-PWY, FUC-RHAMCAT-PWY, PWY-5197
- L-fuculose 1-phosphate <=> (S)-lactaldehyde + glycerone phosphate in the CCO-CYTOSOL. L-Fuculose-1-phosphate lactaldehyde-lyase (EC 4.1.2.17), encoded by (b2800) or (G-9415).

benzene degradation
- H+ + oxygen + NADH + benzene => NAD+ + (1R,2S)-cyclohexa-3,5-diene-1,2-diol in the CCO-CYTOSOL. benzene,NADH:oxygene 1,2-oxidoreductase (EC 1.14.12.3), encoded by G-9874 and G-9873 and G-9875 and G-9876.
- (1R,2S)-cyclohexa-3,5-diene-1,2-diol + NAD+ => catechol + NADH + H+ in the CCO-CYTOSOL. 1.3.1.19-RXN, encoded by (G-9877) or ().

CHOLINE-BETAINE-ANA-PWY, P542-PWY, BETSYN-PWY
- choline + an oxidized electron acceptor <=> betaine aldehyde + a reduced electron acceptor in the CCO-CYTOSOL. Choline dehydrogenase (EC 1.1.99.1), encoded by (b0311) or (HS00375) or (G-14627) or (G-6641) or (G-6621) or (G-485).